Glycine, serine and threonine metabolism in an organism or community that the file does not name
Subsystem of 2015_03_23_model (marichards/methanococcus), a genome-scale metabolic model of an organism or community that the file does not name. It holds 18 reactions and 14 genes.
The model file names no subsystems; reactions are grouped by the subsystem or pathway that their identifiers have in BiGG, VMH, KEGG or MetaCyc, so a group may be only a fragment of its pathway.

1. 3-Phospho-D-glycerate:NAD+ 2-oxidoreductase, EC 1.1.1.95
   NAD + 3-Phosphoglycerate <-> H + NADH + 3-Phosphonooxypyruvate  (cytosol)
   Genes: mmp1588 or mmp0870

2. 3-Phosphoserine:2-oxoglutarate aminotransferase, EC 2.6.1.52
   3-Phosphonooxypyruvate + L-Glutamate -> 2-Oxoglutarate + phosphoserine  (cytosol)
   Genes: mmp0391

3. L-O-Phosphoserine phosphohydrolase, EC 3.1.3.3
   H2O + phosphoserine -> H + Phosphate + L-Serine  (cytosol)
   Genes: mmp0542 or mmp0541

4. L-Serine hydro-lyase (adding indoleglycerol-phosphate), EC 4.2.1.20
   L-Serine + Indoleglycerol_phosphate -> H2O + Glyceraldehyde3-phosphate + L-Tryptophan  (cytosol)
   Genes: mmp1002 and mmp1003

5. 5,10-Methylenetetrahydrofolate:glycine hydroxymethyltransferase, EC 2.1.2.1
   L-Serine + Tetrahydrofolate -> H2O + Glycine + 5-10-Methylenetetrahydrofolate  (cytosol)

6. L-Serine hydro-lyase (adding homocysteine), EC 4.2.1.22
   H2S + L-Serine -> H2O + L-Cysteine  (cytosol)

7. ATP:L-aspartate 4-phosphotransferase, EC 2.7.2.4
   H + ATP + L-Aspartate <-> ADP + 4-Phospho-L-aspartate  (cytosol)
   Genes: mmp1017

8. L-Aspartate-4-semialdehyde:NADP+ oxidoreductase (phosphorylating), EC 1.2.1.11
   NADPH + 4-Phospho-L-aspartate -> NADP + Phosphate + L-Aspartate4-semialdehyde  (cytosol)
   Genes: mmp1391

9. L-Homoserine:NADP+ oxidoreductase, EC 1.1.1.3
   H + NADPH + L-Aspartate4-semialdehyde -> NADP + L-Homoserine  (cytosol)
   Genes: mmp1702

10. ATP:L-homoserine O-phosphotransferase, EC 2.7.1.39
   L-Homoserine + ATP <-> ADP + O-Phospho-L-homoserine  (cytosol)
   Genes: mmp0295

11. O-Phospho-L-homoserine phospho-lyase (adding water), EC 4.2.3.1, 4.2.99.2
   H2O + O-Phospho-L-homoserine -> H + L-Threonine + Phosphate  (cytosol)
   Genes: mmp0135

12. L-threonine ammonia-lyase, EC 4.3.1.19
   L-Threonine -> NH3 + 2-Oxobutyrate  (cytosol)

13. L-Threonine:NAD+ oxidoreductase, EC 1.1.1.103
   L-Threonine + NAD -> H + NADH + L-2-Amino-acetoacetate  (cytosol)

14. Succinyl-CoA:glycine C-succinyl-transferase(decarboxylating), EC 2.3.1.29, 2.3.1.37
   CoA + L-2-Amino-acetoacetate -> Acetyl-CoA + Glycine  (cytosol)
   Genes: mmp1574

15. L-Threonine acetaldehyde-lyase, EC 4.1.2.5
   L-Threonine -> Glycine + Acetaldehyde  (cytosol)

16. L-Homoserine:NAD+ oxidoreductase, EC 1.1.1.3
   H + NADH + L-Aspartate4-semialdehyde -> NAD + L-Homoserine  (cytosol)
   Genes: mmp1702

17. dihydrolipoylprotein:NAD+ oxidoreductase, EC 1.8.1.4
   NAD + Dihydrolipolprotein <-> H + NADH + Lipoylprotein  (cytosol)
   Genes: mmp1332

18. (R)-1-Aminopropan-2-ol:NAD+ oxidoreductase, EC 1.1.1.75
   NAD + 1-Aminopropan-2-ol -> H + NADH + Aminoacetone  (cytosol)

Genes: mmp1702, mmp1588, mmp0870, mmp0135, mmp1002, mmp1003, mmp0295, mmp1017, mmp1391, mmp1332, mmp0542, mmp0541, mmp0391, mmp1574